One subsystem of AGORA2 Escherichia coli KTE47, a genome-scale metabolic model of Escherichia coli KTE47, version 2.01: 45 reactions and 72 genes.

- 1-Pyrroline-4-hydroxy-2-carboxylate + Water + proton <-> 2,5-Dioxopentanoate + Ammonium in the cytosol. 1-Pyrroline-4-hydroxy-2-carboxylate aminohydrolase (decyclizing) (EC 3.5.4.22), encoded by A1S3_RS18710.
- 5-Deoxyadenosine + Water -> 5-deoxyribose + Adenine in the cytosol. 5-deoxyadenosine nuclosidase, no gene assigned.
- trans-Aconitate + S-Adenosyl-L-methionine -> E-3-carboxy-2-pentenedioate 6-methyl ester + S-Adenosyl-L-homocysteine in the cytosol. Trans-aconitate methyltransferase (EC 2.1.1.144), encoded by A1S3_RS13395 or WP_001552879.1.
- S-Adenosyl-L-methionine + [Myeline basic protein] L-arginine <-> S-Adenosyl-L-homocysteine + proton + [Myeline basic protein] N(omega)-methyl-L-arginine in the cytosol. S-Adenosyl-L-methionine:[myelin-basic-protein]-arginine N-omega methyltransferase, encoded by WP_001552428.1.
- N(2)-acetyl-L-ornithine + 2-Oxoglutarate <-> 2-acetamido-5-oxopentanoate + L-glutamate in the cytosol. acetylornithine transaminase (EC 2.6.1.11), encoded by 1182654.3.4748_7.peg.
- ATP + L-glutamate -> ADP + L-Glutamate 5-phosphate in the cytosol. glutamate 5-kinase (EC 2.7.2.11), encoded by 1182654.3.692.peg.
- L-Glutamate 5-phosphate + proton + Nicotinamide adenine dinucleotide phosphate - reduced <-> L-Glutamate 5-semialdehyde + Nicotinamide adenine dinucleotide phosphate + hydrogenphosphate in the cytosol. Glutamate-5-semialdehyde dehydrogenase, reversible (EC 1.2.1.41), encoded by 1182654.3.693.peg.
- N(2)-acetyl-L-ornithine + L-glutamate <-> N-acetyl-L-glutamate(2-) + Ornithine in the cytosol. ornithine transacetylase (EC 2.3.1.35), encoded by 1182654.3.4747_17.peg.
- N-acetyl-L-glutamate(2-) + ATP -> N-acetyl-L-gamma-glutamyl phosphate(3-) + ADP in the cytosol. acetylglutamate kinase (EC 2.7.2.8), encoded by (A1S3_RS00260 or WP_001295507.1) or (A1S3_RS00260 or WP_001295507.1).
- 4-Aminobutanoate + L-arginine <-> 4-Guanidinobutanoate + Ornithine in the cytosol. L-Arginine:glycine amidinotransferase, encoded by A1S3_RS08565 or A1S3_RS21020 or A1S3_RS00320 or A1S3_RS16965.
- 4-Guanidinobutanoate + Water <-> 4-Aminobutanoate + Urea in the cytosol. 4-Guanidinobutanoate amidinohydrolase, encoded by WP_001489599.1 or A1S3_RS18995.
- S-Adenosyl-L-methionine + proton -> S-Adenosylmethioninamine + Carbon dioxide in the cytosol. Adenosylmethionine Decarboxylase (EC 4.1.1.50), encoded by A1S3_RS20480.
- Allophanate + Water + 3 proton -> 2 Carbon dioxide + 2 Ammonium in the cytosol. allophanate hydrolase (EC 3.5.1.54), encoded by A1S3_RS17485 and A1S3_RS17480.
- 4-Guanidinobutanamide + Water -> 4-Guanidinobutanoate + Ammonium in the cytosol. amidase (EC 3.5.1.4), encoded by A1S3_RS19395.
- Water + 2-Phenylacetamide -> Ammonium + phenylacetate in the cytosol. amidase (EC 3.5.1.4), encoded by A1S3_RS19395.
- Acetamide + Water -> Acetate + Ammonium in the cytosol. amidase (EC 3.5.1.4), encoded by A1S3_RS19395.
- Acrylamide + Water -> acrylate + Ammonium in the cytosol. amidase (EC 3.5.1.4), encoded by A1S3_RS19395.
- L-arginine + Water -> L-citrulline + Ammonium in the cytosol. Arginine deiminase (EC 3.5.3.6), encoded by (A1S3_RS21840 or WP_001552295.1) or (A1S3_RS21840 or WP_001552295.1).
- L-arginine + proton -> agmatinium(2+) + Carbon dioxide in the cytosol. arginine decarboxylase (EC 4.1.1.19), encoded by A1S3_RS22510 or A1S3_RS06240 or (WP_000978667.1 or WP_001295380.1).
- agmatinium(2+) + Water -> Putrescine + Urea in the cytosol. agmatinase (EC 3.5.3.11), encoded by A1S3_RS06250 or WP_000105562.1.
- Putrescine + Spermidine <-> trimethylenediaminium + Homospermidine in the cytosol. Spermidine:putrescine 4-aminobutyltransferase, encoded by A1S3_RS00385 or WP_000197205.1.
- 2 Putrescine <-> Homospermidine + Ammonium in the cytosol. Putrescine:putrescine 4-aminobutyltransferase (ammonia-forming), encoded by WP_000197205.1 or A1S3_RS00385.
- 2-Oxoglutarate + Putrescine -> 4-Aminobutanal + L-glutamate in the cytosol. Putrescine Transaminase (EC 2.6.1.29), encoded by A1S3_RS05385 or WP_001297164.1.
- L-arginine <-> D-arginine in the cytosol. Arginine racemase, encoded by A1S3_RS09035 or A1S3_RS01455.
- L-arginine + Succinyl-CoA -> Coenzyme A + proton + N2-Succinyl-L-arginine in the cytosol. Arginine succinyltransferase (EC 2.3.1.109), encoded by WP_000989436.1 or A1S3_RS12490.
- 2 Water + 2 proton + N2-Succinyl-L-arginine -> Carbon dioxide + 2 Ammonium + N2-Succinyl-L-ornithine in the cytosol. Succinylarginine dihydrolase (EC 2.6.1.69), encoded by (WP_001552952.1 or A1S3_RS12500) or (A1S3_RS21840 or WP_001552295.1).
- 2-Oxoglutarate + N2-Succinyl-L-ornithine -> L-glutamate + N2-Succinyl-L-glutamate 5-semialdehyde in the cytosol. Succinylornithine transaminase (EC 2.6.1.81), encoded by A1S3_RS12485.
- Water + Nicotinamide adenine dinucleotide + N2-Succinyl-L-glutamate 5-semialdehyde -> 2 proton + Nicotinamide adenine dinucleotide - reduced + N2-Succinyl-L-glutamate in the cytosol. Succinylglutamic semialdehyde dehydrogenase (EC 1.2.1.71), encoded by A1S3_RS12495.
- Water + N2-Succinyl-L-glutamate -> L-glutamate + Succinate in the cytosol. Succinylglutamate desuccinylase (EC 3.5.1.96), encoded by (WP_000368502.1 or A1S3_RS12505) or (A1S3_RS12505 or WP_000368502.1).
- ATP + Carbon dioxide + Ammonium <-> ADP + Carbamoyl phosphate + 2 proton in the cytosol. Carbamate kinase (EC 2.7.2.2), encoded by WP_000855373.1 or A1S3_RS18195 or WP_001553696.1 or A1S3_RS21845 or WP_000428628.1 or A1S3_RS01585 or WP_000037984.1 or WP_000661611.1 or A1S3_RS19060.
- N(2)-acetyl-L-ornithine + Carbamoyl phosphate -> N-Acetyl-L-citrulline + hydrogenphosphate in the cytosol. N-acetylornithine carbamoyltransferase (EC 2.1.3.9), encoded by WP_000098601.1 or WP_000087285.1 or A1S3_RS06260 or A1S3_RS08560 or A1S3_RS01610 or WP_001553695.1.
- creatinine + Water + proton <-> N-Methylhydantoin + Ammonium in the cytosol. Creatinine iminohydrolase, encoded by WP_001176294.1 or A1S3_RS14140.
- 2-Oxoglutarate + erythro-4-hydroxy-L-glutamate(1-) -> 4-hydroxy-2-oxoglutarate(2-) + L-glutamate in the cytosol. L-Erythro-4-Hydroxyglutamate:2-Oxoglutarate Aminotransferase (EC 2.6.1.1), encoded by WP_000462681.1 or A1S3_RS16235.
- 4-hydroxy-2-oxoglutarate(2-) <-> glyoxylate + Pyruvate in the cytosol. 2-dehydro-3-deoxy-phosphogluconate aldolase (EC 4.1.2.14), encoded by (A1S3_RS12040 and A1S3_RS12040) or A1S3_RS12040.
- gamma-glutamyl-gamma-butyraldehyde + Water + Nicotinamide adenine dinucleotide phosphate <-> gamma-glutamyl-gamma aminobutyric acid + 2 proton + Nicotinamide adenine dinucleotide phosphate - reduced in the cytosol. gamma-glutamyl-gamma aminobutyric acid dehydrogenase (EC 1.2.1.-), encoded by WP_001553553.1 or A1S3_RS03555 or WP_001289165.1.
- gamma-glutamyl-gamma-butyraldehyde + Water + Nicotinamide adenine dinucleotide <-> gamma-glutamyl-gamma aminobutyric acid + 2 proton + Nicotinamide adenine dinucleotide - reduced in the cytosol. Gamma-glutamyl-gamma aminobutyric acid dehydrogenase, NAD (EC 1.2.1.-), encoded by A1S3_RS03555 or WP_001553553.1 or WP_001289165.1.
- 5-Methylthioadenosine + Water -> 5-Methylthio-D-ribose + Adenine in the cytosol. methylthioadenosine nucleosidase (EC 3.2.2.16), encoded by A1S3_RS20295 and A1S3_RS20295.
- Nicotinamide adenine dinucleotide phosphate + L-proline <-> 1-Pyrroline-5-carboxylate + 2 proton + Nicotinamide adenine dinucleotide phosphate - reduced in the cytosol. L-ProlineNADP+ 5-oxidoreductase (EC 1.5.1.2), encoded by A1S3_RS18845 or WP_001552508.1.
- Nicotinamide adenine dinucleotide + L-proline -> 1-Pyrroline-5-carboxylate + 2 proton + Nicotinamide adenine dinucleotide - reduced in the cytosol. L-ProlineNAD+ 5-Oxidoreductase (EC 1.5.1.2, 1.5.99.8), encoded by WP_001552508.1 or A1S3_RS18845.
- Flavin adenine dinucleotide oxidized + L-proline -> 1-Pyrroline-5-carboxylate + Flavin adenine dinucleotide reduced + proton in the cytosol. Proline Dehydrogenase (EC 1.5.-.-, 1.5.99.8), encoded by A1S3_RS15875.
- trans-4-hydroxy-L-proline + Flavin adenine dinucleotide oxidized <-> L-1-Pyrroline-3-hydroxy-5-carboxylate + Flavin adenine dinucleotide reduced + proton in the cytosol. Proline dehydrogenase (trans-4-Hydroxy-L-proline) (EC 1.5.99.8), encoded by A1S3_RS15875.
- Glutathionylspermidine + Water -> Reduced glutathione + Spermidine in the cytosol. Glutathionylspermidine amidase (EC 3.5.1.78), encoded by A1S3_RS05855.
- ATP + Reduced glutathione + Spermidine -> ADP + Glutathionylspermidine + proton + hydrogenphosphate in the cytosol. Glutathionylspermidine synthetase (EC 6.3.1.8), encoded by A1S3_RS05855.
- Acetyl-CoA + Spermidine -> N(1)-acetylspermidinium(2+) + Coenzyme A + proton in the cytosol. Spermidine acetyltransferase (EC 2.3.1.57), encoded by WP_001138584.1 or A1S3_RS13240.
- Acetyl-CoA + Spermidine -> Coenzyme A + proton + N(8)-acetylspermidinium(2+) in the cytosol. Spermidine acetyltransferase (N8) (EC 2.3.1.57, 2.6.1.29), encoded by A1S3_RS13240 or WP_001138584.1.

Genes: A1S3_RS18710, WP_001489599.1, A1S3_RS18995, A1S3_RS00260, WP_001295507.1, WP_000098601.1, WP_000087285.1, A1S3_RS06260, A1S3_RS08560, A1S3_RS01610, WP_001553695.1, A1S3_RS13395, WP_001552879.1, 1182654.3.4748_7.peg, A1S3_RS20480, A1S3_RS06250, WP_000105562.1, A1S3_RS17485, A1S3_RS17480, A1S3_RS19395, A1S3_RS08565, A1S3_RS21020, A1S3_RS00320, A1S3_RS16965, A1S3_RS21840, WP_001552295.1, A1S3_RS22510, A1S3_RS06240, WP_000978667.1, WP_001295380.1, A1S3_RS09035, A1S3_RS01455, WP_000989436.1, A1S3_RS12490, WP_000855373.1, A1S3_RS18195, WP_001553696.1, A1S3_RS21845, WP_000428628.1, A1S3_RS01585, WP_000037984.1, WP_000661611.1, A1S3_RS19060, WP_001176294.1, A1S3_RS14140, A1S3_RS12040, WP_000462681.1, A1S3_RS16235, 1182654.3.693.peg, WP_001553553.1, A1S3_RS03555, WP_001289165.1, 1182654.3.692.peg, A1S3_RS05855, WP_001552428.1, A1S3_RS20295, 1182654.3.4747_17.peg, A1S3_RS18845, WP_001552508.1, A1S3_RS15875, A1S3_RS00385, WP_000197205.1, A1S3_RS05385, WP_001297164.1, WP_001552952.1, A1S3_RS12500, WP_000368502.1, A1S3_RS12505, A1S3_RS12495, A1S3_RS12485, WP_001138584.1, A1S3_RS13240

Subsystem: Arginine and proline metabolism